Propanoate metabolism in Starkeya novella (strain ATCC 8093 / DSM 506 / CCM 1077 / IAM 12100 / NBRC 12443 / NCIB 9113)
Subsystem of Path2Models BMID000000140370, a genome-scale metabolic model of Starkeya novella (strain ATCC 8093 / DSM 506 / CCM 1077 / IAM 12100 / NBRC 12443 / NCIB 9113). It holds 24 reactions and 32 genes.
The model assigns no subsystems; reactions are grouped by the KEGG pathway of their KEGG reaction, so a group may be only a fragment of its pathway. Arrows are two-way because the pipeline did not curate directions.

1. Acetyl-CoA:acetyl-CoA C-acetyltransferase (MNXR341_i), EC 2.3.1.16, 2.3.1.9
   CoA + acetoacetyl-CoA(4-) <-> 2 acetyl-CoA(4-)  (intracellular)
   Genes: Snov_0482 or Snov_2737

2. malonyl-CoA carboxy-lyase (acetyl-CoA-forming) (MNXR3439_i), EC 4.1.1.9
   H(+) + malonyl-CoA(5-) <-> CO(2) + acetyl-CoA(4-)  (intracellular)
   Genes: Snov_1581 or Snov_2291

3. 3-Oxopropanoate:NAD+ oxidoreductase (decarboxylating, CoA-acetylating) (MNXR3607_i), EC 1.2.1.-, 1.2.1.18, 1.2.1.27
   CoA + 3-oxopropanoate + NAD(+) <-> NADH(2-) + CO(2) + acetyl-CoA(4-)  (intracellular)
   Genes: Snov_3467 or MetaCyc_GCS4_3509_MONOMER

4. 3-Oxopropanoate:NADP+ oxidoreductase (decarboxylating, CoA-acetylating) (MNXR5704_i), EC 1.2.1.-, 1.2.1.18
   CO(2) + acetyl-CoA(4-) + NADPH <-> CoA + 3-oxopropanoate + NADP(+)  (intracellular)
   Genes: Snov_3467

5. L-Alanine:3-oxopropanoate aminotransferase (MNXR738_i), EC 2.6.1.18
   3-oxopropanoate + L-alanine zwitterion <-> beta-alanine zwitterion + pyruvate  (intracellular)
   Genes: Snov_4452

6. beta-alanine:2-oxoglutarate aminotransferase (MNXR32735_i), EC 2.6.1.19, 2.6.1.55
   3-oxopropanoate + L-glutamate <-> beta-alanine zwitterion + 2-oxoglutarate  (intracellular)
   Genes: Snov_4452

7. (2S,3R)-3-hydroxybutane-1,2,3-tricarboxylate pyruvate-lyase (succinate-forming) (MNXR3442_i), EC 4.1.3.30
   pyruvate + succinate(2-) <-> (2S,3R)-3-hydroxybutane-1,2,3-tricarboxylate  (intracellular)
   Genes: MetaCyc_GCS4_3234_MONOMER

8. 3-oxopropanoate:NADP+ oxidoreductase (CoA-malonylating) (MNXR8994_i), EC 1.2.1.-, 1.2.1.18, 1.2.1.75
   H(+) + malonyl-CoA(5-) + NADPH <-> CoA + 3-oxopropanoate + NADP(+)  (intracellular)
   Genes: Snov_3467

9. Acetyl-CoA:carbon-dioxide ligase (ADP-forming) (MNXR358_i), EC 6.4.1.2
   H(+) + malonyl-CoA(5-) + ADP + phosphate <-> acetyl-CoA(4-) + ATP + bicarbonate  (intracellular)
   Genes: Snov_1324 or Snov_1325 or Snov_1574 or Snov_2793 or Snov_3923

10. Propanoyl-CoA:carbon-dioxide ligase (ADP-forming) (MNXR4384_i), EC 6.4.1.3
   H(+) + (S)-methylmalonyl-CoA(5-) + ADP + phosphate <-> ATP + bicarbonate + propionyl-CoA(4-)  (intracellular)
   Genes: Snov_0451 or Snov_0452

11. (S)-Methylmalonate semialdehyde:NAD+ oxidoreductase (CoA-propanoylating) (MNXR3609_i), EC 1.2.1.27
   CoA + NAD(+) + (S)-methylmalonate semialdehyde <-> NADH(2-) + CO(2) + propionyl-CoA(4-)  (intracellular)
   Genes: Snov_3467

12. Acetoacetate carboxy-lyase (acetone-forming) (MNXR472_i), EC 4.1.1.4
   H(+) + acetoacetate <-> CO(2) + acetone  (intracellular)
   Genes: Snov_2828

13. 3-Oxopropanoate:NAD+ oxidoreductase (decarboxylating, CoA-acetylating) (MNXR15324_i), EC 1.2.1.18
   H(+) + NADH(2-) + (R)-methylmalonyl-CoA(5-) <-> CoA + NAD(+) + (S)-methylmalonate semialdehyde  (intracellular)
   Genes: Snov_3467

14. propanoyl-CoA:phosphate propanoyltransferase (MNXR4501_i), EC 2.3.1.8, 2.3.1.n10
   CoA + propanoyl phosphate <-> propionyl-CoA(4-) + phosphate  (intracellular)
   Genes: Snov_4211

15. Propionyladenylate:CoA propionyltransferase (MNXR5630_i), EC 6.2.1.1, 6.2.1.17
   H(+) + AMP + propionyl-CoA(4-) <-> CoA + propanoyl-AMP(1-)  (intracellular)
   Genes: Snov_3083 or Snov_2812

16. ATP:propanoate adenylyltransferase (MNXR5887_i), EC 2.8.3.1, 6.2.1.1, 6.2.1.17
   H(+) + ATP + propionate <-> diphosphate(3-) + propanoyl-AMP(1-)  (intracellular)
   Genes: Snov_3083 or Snov_2812

17. 3-Hydroxypropionyl-CoA hydro-lyase (MNXR4458_i), EC 4.2.1.116, 4.2.1.17
   H2O + acryloyl-CoA(4-) <-> 3-hydroxypropanoyl-CoA(4-)  (intracellular)
   Genes: Snov_0580

18. glycerone-phosphate phosphate-lyase (methylglyoxal-forming) (MNXR3520_i), EC 4.2.3.3
   methylglyoxal + phosphate <-> glycerone phosphate  (intracellular)
   Genes: Snov_0802 or MetaCyc_GCS4_811_MONOMER

19. ATP:propanoate phosphotransferase (MNXR4375_i), EC 2.7.2.1, 2.7.2.15
   ATP + propionate <-> propanoyl phosphate + ADP  (intracellular)
   Genes: Snov_2209

20. 1-aminocyclopropane-1-carboxylate aminohydrolase (isomerizing) (MNXR8529_i), EC 3.5.99.7
   NH4(+) + 2-oxobutanoate <-> 1-aminocyclopropanecarboxylic acid zwitterion + H2O  (intracellular)
   Genes: Snov_0529 or MetaCyc_GCS4_536_MONOMER

21. Succinate:CoA ligase (ADP-forming) (MNXR4958_i), EC 6.2.1.4, 6.2.1.5
   ADP + phosphate + succinyl-CoA(5-) <-> CoA + succinate(2-) + ATP  (intracellular)
   Genes: Snov_2988 or Snov_2989

22. Succinate:CoA ligase (GDP-forming) (MNXR55927_i), EC 6.2.1.4
   H(+) + CoA + succinate(2-) + GTP <-> GDP(2-) + phosphate + succinyl-CoA(5-)  (intracellular)
   Genes: Snov_2988 or Snov_2989

23. (R)-Methylmalonyl-CoA CoA-carbonylmutase (MNXR3604_i), EC 5.4.99.2
   succinyl-CoA(5-) <-> (R)-methylmalonyl-CoA(5-)  (intracellular)
   Genes: Snov_0449 or Snov_0450 or Snov_2770 or Snov_2773

24. Methylmalonyl-CoA epimerase (MNXR3601_i), EC 5.1.99.1
   (R)-methylmalonyl-CoA(5-) <-> (S)-methylmalonyl-CoA(5-)  (intracellular)
   Genes: Snov_1847